1383068.3 (emmamglass/Bacterial_Pathogens_GENRE_Database): Valine, leucine and isoleucine biosynthesis
Organism: Campylobacter jejuni subsp. jejuni 00-2544
16 reactions and 9 genes.
The model file names no subsystems; reactions are grouped by the subsystem or pathway that their identifiers have in BiGG, VMH, KEGG or MetaCyc, so a group may be only a fragment of its pathway.
Gene identifiers with a prefix, such as cjej:N564_01713, appear to be sequence matches in KEGG and can belong to other species.

1. (R)-2-Methylmalate Hydro-Lyase (rxn32196_c), EC 4.2.1.35
   D-Citramalate <=> H2O + Citraconate  (cytosol)
   Genes: cjej:N564_01713 or cje:Cj1716c

2. 2-methylmaleate hydratase (rxn33387_c)
   Citraconate + H2O <=> D-erythro-3-Methylmalate  (cytosol)
   Genes: cjej:N564_01713 or cje:Cj1716c

3. (2R,3S)-3-methylmalate:NAD+ oxidoreductase (rxn32091_c), EC 1.1.1.85
   NAD + D-erythro-3-Methylmalate => NADH + CO2 + 2-Oxobutyrate  (cytosol)
   Genes: cje:Cj1718c

4. Acetolactate Synthase (rxn27667_c), EC 2.2.1.6
   Pyruvate + H+ + 2-Oxobutyrate <=> CO2 + 2-Aceto-2-hydroxybutanoate  (cytosol)
   Genes: cje:Cj0575 or cje:Cj0574

5. (S)-2-Aceto-2-hydroxybutanoate:NADP+ oxidoreductase (isomerizing) (rxn32798_c), EC 1.1.1.86, 5.4.99.3
   2-Aceto-2-hydroxybutanoate <=> (R)-3-Hydroxy-3-methyl-2-oxopentanoate  (cytosol)
   Genes: cje:Cj0632

6. (R)-2,3-Dihydroxy-3-methylpentanoate:NADP+ oxidoreductase (rxn31982_c), EC 1.1.1.86
   NADP + 2,3-Dihydroxy-3-methylvalerate <=> NADPH + H+ + (R)-3-Hydroxy-3-methyl-2-oxopentanoate  (cytosol)
   Genes: cje:Cj0632

7. Isopropylmalate Isomerase (rxn33015_c), EC 4.2.1.33
   3-Isopropylmalate <=> H2O + 2-Isopropylmaleate  (cytosol)
   Genes: cjej:N564_01713 or cje:Cj1716c

8. Isopropylmalate Isomerase (rxn27543_c), EC 4.2.1.33
   2-Isopropylmalate <=> 2-Isopropylmaleate + H2O  (cytosol)
   Genes: cjej:N564_01713 or cje:Cj1716c

9. (S)-2-acetolactate pyruvate-lyase (carboxylating) (rxn30334_c), EC 2.2.1.6, 4.1.3.18
   2 Pyruvate + H+ => CO2 + (2S)-2-hydroxy-2-methyl-3-oxobutanoate  (cytosol)
   Genes: cje:Cj0575 or cje:Cj0574

10. (R)-2,3-Dihydroxy-3-methylbutanoate:NADP+ oxidoreductase (isomerizing) (rxn35351_c), EC 1.1.1.86
   NADPH + H+ + (2S)-2-hydroxy-2-methyl-3-oxobutanoate <=> NADP + (2R)-2,3-dihydroxy-3-methylbutanoate  (cytosol)
   Genes: cje:Cj0632

11. (R)-2,3-Dihydroxy-3-methylbutanoate hydro-lyase (rxn35527_c), EC 4.2.1.9
   (2R)-2,3-dihydroxy-3-methylbutanoate => H2O + 3-Methyl-2-oxobutanoate  (cytosol)
   Genes: cje:Cj0013

12. 2-Isopropylmalate Synthase (rxn30151_c), EC 2.3.3.13, 4.1.3.12
   3-Methyl-2-oxobutanoate + H2O + Acetyl-CoA => 2-Isopropylmalate + CoA + H+  (cytosol)
   Genes: cje:Cj0544 or cjen:N755_01751

13. (S)-2-Acetolactate methylmutase (rxn32500_c), EC 1.1.1.86, 5.4.99.3
   (2S)-2-hydroxy-2-methyl-3-oxobutanoate <=> 2-Oxo-3-hydroxyisovalerate  (cytosol)
   Genes: cje:Cj0632

14. (R)-2,3-Dihydroxy-3-methylbutanoate:NADP+ oxidoreductase (rxn31783_c), EC 1.1.1.86
   NADP + 2,3-Dihydroxy-isovalerate <=> NADPH + H+ + 2-Oxo-3-hydroxyisovalerate  (cytosol)
   Genes: cje:Cj0632

15. (2R,3S)-3-isopropylmalate:NAD+ oxidoreductase (rxn37956_c), EC 1.1.1.85
   NAD + 3-Isopropylmalate <=> 2-isopropyl-3-oxosuccinate + NADH + H+  (cytosol)
   Genes: cje:Cj1718c

16. Dihydroxy-Acid Dehydratase (rxn27818_c), EC 4.2.1.9
   2,3-Dihydroxy-3-methylvalerate => H2O + 3MOP  (cytosol)
   Genes: cje:Cj0013

Genes: cje:Cj0544, cjen:N755_01751, cjej:N564_01713, cje:Cj1716c, cje:Cj0575, cje:Cj0574, cje:Cj1718c, cje:Cj0013, cje:Cj0632